Pathway: Valine, leucine and isoleucine biosynthesis - Streptococcus suis TL13 (serotype 16)
KEGG pathway ssut00290
Organism: Streptococcus suis TL13 (serotype 16) (Prokaryotes > Bacteria > Bacilli > Streptococcus)
Genes are placed on KEGG's reference pathway by orthology. The organism may not use every step.
Class: Metabolism > Amino acid metabolism

## Valine/isoleucine biosynthesis, pyruvate => valine / 2-oxobutanoate => isoleucine (module M00019, complete in this genome)
1. Pyruvate => (S)-2-Acetolactate. (S)-2-Acetolactate + CO2 <=> 2 Pyruvate (R00226, EC 2.2.1.6). Catalysed by acetolactate synthase I/II/III large subunit: alsL (TL13_1674); acetolactate synthase I/III small subunit: alsS (TL13_1673).
2. (S)-2-Acetolactate <=> 3-Hydroxy-3-methyl-2-oxobutanoic acid (R05071, EC 1.1.1.86). Catalysed by ketol-acid reductoisomerase: ilvC (TL13_1672).
3. 3-Hydroxy-3-methyl-2-oxobutanoic acid <=> (R)-2,3-Dihydroxy-3-methylbutanoate. (R)-2,3-Dihydroxy-3-methylbutanoate + NADP+ <=> 3-Hydroxy-3-methyl-2-oxobutanoic acid + NADPH + H+ (R04440, EC 1.1.1.86). Catalysed by ketol-acid reductoisomerase: ilvC.
- Alternative to steps 2-3: (S)-2-Acetolactate => (R)-2,3-Dihydroxy-3-methylbutanoate. (R)-2,3-Dihydroxy-3-methylbutanoate + NADP+ <=> (S)-2-Acetolactate + NADPH + H+ (R04439, EC 1.1.1.86). Catalysed by ketol-acid reductoisomerase: ilvC.
4. (R)-2,3-Dihydroxy-3-methylbutanoate => 3-Methyl-2-oxobutanoic acid. (R)-2,3-Dihydroxy-3-methylbutanoate <=> 3-Methyl-2-oxobutanoic acid + H2O (R04441, EC 4.2.1.9). Catalysed by dihydroxy-acid dehydratase: ilvD (TL13_1677).
5. 3-Methyl-2-oxobutanoic acid => L-Valine. L-Valine + 2-Oxoglutarate <=> 3-Methyl-2-oxobutanoic acid + L-Glutamate (R01214, EC 2.6.1.42). Catalysed by branched-chain amino acid aminotransferase: TL13_1041.
6. New starting compound: 2-Oxobutanoate => (S)-2-Aceto-2-hydroxybutanoate. Pyruvate + 2-Oxobutanoate <=> (S)-2-Aceto-2-hydroxybutanoate + CO2 (R08648, EC 2.2.1.6). Catalysed by acetolactate synthase I/II/III large subunit: alsL; acetolactate synthase I/III small subunit: alsS.
7. (S)-2-Aceto-2-hydroxybutanoate <=> (R)-3-Hydroxy-3-methyl-2-oxopentanoate (R05069, EC 1.1.1.86). Catalysed by ketol-acid reductoisomerase: ilvC.
8. (R)-3-Hydroxy-3-methyl-2-oxopentanoate <=> (R)-2,3-Dihydroxy-3-methylpentanoate. (R)-2,3-Dihydroxy-3-methylpentanoate + NADP+ <=> (R)-3-Hydroxy-3-methyl-2-oxopentanoate + NADPH + H+ (R05068, EC 1.1.1.86). Catalysed by ketol-acid reductoisomerase: ilvC.
9. (R)-2,3-Dihydroxy-3-methylpentanoate => (S)-3-Methyl-2-oxopentanoic acid. (R)-2,3-Dihydroxy-3-methylpentanoate <=> (S)-3-Methyl-2-oxopentanoic acid + H2O (R05070, EC 4.2.1.9). Catalysed by dihydroxy-acid dehydratase: ilvD.
10. (S)-3-Methyl-2-oxopentanoic acid => L-Isoleucine. L-Isoleucine + 2-Oxoglutarate <=> (S)-3-Methyl-2-oxopentanoic acid + L-Glutamate (R02199, EC 2.6.1.42). Catalysed by branched-chain amino acid aminotransferase: TL13_1041.

## Leucine biosynthesis, 2-oxoisovalerate => 2-oxoisocaproate (module M00432, complete in this genome)
1. 3-Methyl-2-oxobutanoic acid + Acetyl-CoA => alpha-Isopropylmalate. alpha-Isopropylmalate + CoA <=> Acetyl-CoA + 3-Methyl-2-oxobutanoic acid + H2O (R01213, EC 2.3.3.13). Catalysed by 2-isopropylmalate synthase: leuA (TL13_1750).
2. alpha-Isopropylmalate <=> (2R,3S)-3-Isopropylmalate. alpha-Isopropylmalate <=> 2-Isopropylmaleate + H2O (R03968, EC 4.2.1.33). Catalysed by 3-isopropylmalate/(R)-2-methylmalate dehydratase large subunit: leuC (TL13_1748); 3-isopropylmalate/(R)-2-methylmalate dehydratase small subunit: leuD (TL13_1747). Then: (2R,3S)-3-Isopropylmalate <=> 2-Isopropylmaleate + H2O (R04001, EC 4.2.1.33). Catalysed by 3-isopropylmalate/(R)-2-methylmalate dehydratase large subunit: leuC; 3-isopropylmalate/(R)-2-methylmalate dehydratase small subunit: leuD.
3. (2R,3S)-3-Isopropylmalate => 4-Methyl-2-oxopentanoate. (2R,3S)-3-Isopropylmalate + NAD+ <=> (2S)-2-Isopropyl-3-oxosuccinate + NADH + H+ (R04426, EC 1.1.1.85). Catalysed by 3-isopropylmalate dehydrogenase: leuB (TL13_1749). Then: 4-Methyl-2-oxopentanoate + CO2 <=> (2S)-2-Isopropyl-3-oxosuccinate (R01652). Non-enzymatic.

## Isoleucine biosynthesis, pyruvate => 2-oxobutanoate (module M00535, partly present)
1. Pyruvate => (R)-2-Methylmalate. Reaction R07399. No gene is listed for this step.
2. (R)-2-Methylmalate => 2-Methylmaleate. (R)-2-Methylmalate <=> 2-Methylmaleate + H2O (R03896, EC 4.2.1.35). Catalysed by 3-isopropylmalate/(R)-2-methylmalate dehydratase large subunit: leuC; 3-isopropylmalate/(R)-2-methylmalate dehydratase small subunit: leuD.
3. 2-Methylmaleate => D-erythro-3-Methylmalate. 2-Methylmaleate + H2O <=> D-erythro-3-Methylmalate (R03898, EC 4.2.1.35). Catalysed by 3-isopropylmalate/(R)-2-methylmalate dehydratase large subunit: leuC; 3-isopropylmalate/(R)-2-methylmalate dehydratase small subunit: leuD.
4. D-erythro-3-Methylmalate => 2-Oxobutanoate. 2-Oxobutanoate + CO2 + NADH + H+ <=> D-erythro-3-Methylmalate + NAD+ (R00994, EC 1.1.1.85). Catalysed by 3-isopropylmalate dehydrogenase: leuB.

## Further reactions
- L-Threonine => 2-Oxobutanoate. L-Threonine <=> 2-Oxobutanoate + Ammonia (R00996, EC 4.3.1.19). Catalysed by threonine dehydratase: ilvA (TL13_1671).
- 3-Methyl-2-oxobutanoic acid <=> L-Valine. L-Valine + Pyruvate <=> 3-Methyl-2-oxobutanoic acid + L-Alanine (R01215, EC 2.6.1.66). Catalysed by alanine-synthesizing transaminase: aspC (TL13_0385).
- L-Leucine <=> 4-Methyl-2-oxopentanoate. L-Leucine + 2-Oxoglutarate <=> 4-Methyl-2-oxopentanoate + L-Glutamate (R01090, EC 2.6.1.42). Catalysed by branched-chain amino acid aminotransferase: TL13_1041.

## Modules complete in this genome
- Valine/isoleucine biosynthesis, pyruvate => valine / 2-oxobutanoate => isoleucine (M00019)
- Isoleucine biosynthesis, threonine => 2-oxobutanoate => isoleucine (M00570)
- Leucine biosynthesis, 2-oxoisovalerate => 2-oxoisocaproate (M00432)
